One subsystem of Generated by homology with MetaCyc database (JunGeng/Microbiota-D3), a genome-scale metabolic model of Eubacterium limosum: 3 reactions and 3 genes.

1. decanoate oxidase, EC 1.3.3.6
   Decanoyl-ACP + oxygen => hydrogen peroxide + O-(S-2E-decenoylpantetheine-4'-phosphoryl)-L-serine residue  (system)
   Genes: B2M23_RS15235 [WP_038353927.1]

2. trans-2-decenoyl-ACP isomerase;(2E)-dec-2-enoyl-[acp] isomerase;trans-2-decenoyl-[acyl-carrier-protein] isomerase;trans-2-decenoyl-[acyl-carrier protein] isomerase, EC 5.3.3.14
   O-(S-2E-decenoylpantetheine-4'-phosphoryl)-L-serine residue <=> Cis-delta-3-decenoyl-ACPs  (system)
   Genes: fabZ [WP_038353923.1] or B2M23_RS15235 [WP_038353927.1]

3. (5Z)-3-oxo-dodec-5-enoyl-[acp] synthase;beta-keto-cis-Delta5-dodecenoyl-[acp] synthase, EC 2.3.1.179, 2.3.1.41
   Cis-delta-3-decenoyl-ACPs + Malonyl-acyl-carrierprotein- + H+ => Acyl carrier protein + CO2 + O-[S-3-oxo-(5Z-dodecenoylpantetheine)-4'-phosphoryl]-L-serine residue  (system)
   Genes: fabF [WP_038353924.1]
   Evidence: PMID 11566998

Genes: fabZ, B2M23_RS15235, fabF

Subsystem: (5Z)-dodecenoate biosynthesis II